Metabolic pathways - Streptomyces sp. ICC1 (part 4 of 4)
KEGG pathway stii01100
Organism: Streptomyces sp. ICC1 (Prokaryotes > Bacteria > Actinomycetota > Streptomyces)
The steps and any description are KEGG's general ones. This genome's genes are matched to them by orthology.
Only part of this genome's gene assignments is listed here.

[Further reactions]
UDP-N-acetylmuramoyl-L-alanyl-gamma-D-glutamyl-meso-2,6-diaminopimelate <=> UDP-N-acetylmuramoyl-L-alanyl-D-glutamyl-6-carboxy-L-lysyl-D-alanyl-D-alanine. ATP + UDP-N-acetylmuramoyl-L-alanyl-gamma-D-glutamyl-meso-2,6-diaminopimelate + D-Alanyl-D-alanine <=> ADP + Orthophosphate + UDP-N-acetylmuramoyl-L-alanyl-D-glutamyl-6-carboxy-L-lysyl-D-alanyl-D-alanine (R04617, EC 6.3.2.10). Catalysed by UDP-N-acetylmuramoyl-tripeptide--D-alanyl-D-alanine ligase: DRB96_23840.
Undecaprenyl-diphospho-N-acetylmuramoyl-L-alanyl-D-glutamyl-meso-2,6-diaminopimeloyl-D-alanyl-D-alanine <=> Undecaprenyl-diphospho-N-acetylmuramoyl-(N-acetylglucosamine)-L-alanyl-D-glutamyl-meso-2,6-diaminopimeloyl-D-alanyl-D-alanine. Undecaprenyl-diphospho-N-acetylmuramoyl-L-alanyl-D-glutamyl-meso-2,6-diaminopimeloyl-D-alanyl-D-alanine + UDP-N-acetyl-alpha-D-glucosamine <=> Undecaprenyl-diphospho-N-acetylmuramoyl-(N-acetylglucosamine)-L-alanyl-D-glutamyl-meso-2,6-diaminopimeloyl-D-alanyl-D-alanine + UDP (R05032, EC 2.4.1.227). Catalysed by UDP-N-acetylglucosamine--N-acetylmuramyl-(pentapeptide) pyrophosphoryl-undecaprenol N-acetylglucosamine transferase: murG (DRB96_23820), DRB96_34660.
Sucrose <=> D-Glucose + D-Fructose. Sucrose + H2O <=> D-Fructose + D-Glucose (R00801, EC 3.2.1.20). Catalysed by alpha-glucosidase: DRB96_03085.
alpha,alpha'-Trehalose 6-phosphate <=> alpha,alpha-Trehalose. alpha,alpha'-Trehalose 6-phosphate + H2O <=> alpha,alpha-Trehalose + Orthophosphate (R02778, EC 3.1.3.12). Catalysed by trehalose 6-phosphate phosphatase: otsB (DRB96_21675).
Cellobiose <=> D-Glucose. Cellobiose + H2O <=> 2 D-Glucose (R00306, EC 3.2.1.21). Catalysed by beta-glucosidase: DRB96_00710; beta-glucosidase: DRB96_28315.
Cellulose <=> Cellodextrin. Cellulose + H2O <=> Cellulose + Cellodextrin (R11307, EC 3.2.1.4). Catalysed by endoglucanase: DRB96_05570.
Cellodextrin <=> Cellobiose. Cellodextrin + (n-2) H2O <=> (n-2) D-Glucose + Cellobiose (R02887, EC 3.2.1.21). Catalysed by beta-glucosidase: DRB96_00710; beta-glucosidase: DRB96_28315.
Cellodextrin <=> Cellobiose (R11308, EC 3.2.1.4). Catalysed by endoglucanase: DRB96_05570.
beta-D-Glucoside <=> D-Glucose. beta-D-Glucoside + H2O <=> D-Glucose + ROH (R03527, EC 3.2.1.21). Catalysed by beta-glucosidase: DRB96_00710; beta-glucosidase: DRB96_28315.
D-Glucuronolactone <=> D-Glucarate. D-Glucuronolactone + NAD+ + 2 H2O <=> D-Glucarate + NADH + H+ (R02957, EC 1.2.1.3). Catalysed by aldehyde dehydrogenase (NAD+): DRB96_12865, DRB96_28465.
Indole-3-acetaldehyde <=> Indole-3-acetate. Indole-3-acetaldehyde + NAD+ + H2O <=> Indole-3-acetate + NADH + H+ (R02678, EC 1.2.1.3). Catalysed by aldehyde dehydrogenase (NAD+): DRB96_12865, DRB96_28465.
(Indol-3-yl)acetamide <=> Indole-3-acetate. (Indol-3-yl)acetamide + H2O <=> Indole-3-acetate + Ammonia (R03096, EC 3.5.1.4). Catalysed by amidase: DRB96_31390.
L-Formylkynurenine <=> Formylanthranilate. L-Formylkynurenine + H2O <=> Formylanthranilate + L-Alanine (R03936, EC 3.7.1.3). Catalysed by kynureninase: kynU.
Anthranilate <=> L-Kynurenine. L-Kynurenine + H2O <=> Anthranilate + L-Alanine (R00987, EC 3.7.1.3). Catalysed by kynureninase: kynU.
3-Hydroxyanthranilate <=> Cinnavalininate. 2 3-Hydroxyanthranilate + 4 Oxygen <=> Cinnavalininate + 2 Superoxide + 2 Hydrogen peroxide + 2 H+ (R02670, EC 1.11.1.21, 1.11.1.6). Catalysed by catalase: DRB96_04165, DRB96_07980; catalase-peroxidase: katG.
Nicotinate D-ribonucleotide <=> Deamino-NAD+. Deamino-NAD+ + H2O <=> AMP + Nicotinate D-ribonucleotide (R03004, EC 3.6.1.22). Catalysed by NAD+ diphosphatase: DRB96_34190.
dGDP <=> dGTP. dGTP + Pyruvate <=> dGDP + Phosphoenolpyruvate (R01858, EC 2.7.1.40). Catalysed by pyruvate kinase: pyk.
Links Enzyme N6-(lipoyl)lysine + 4-Methyl-2-oxopentanoate and [Dihydrolipoyllysine-residue (2-methylpropanoyl)transferase] S-(3-methylbutanoyl)dihydrolipoyllysine. 4-Methyl-2-oxopentanoate + Enzyme N6-(lipoyl)lysine <=> [Dihydrolipoyllysine-residue (2-methylpropanoyl)transferase] S-(3-methylbutanoyl)dihydrolipoyllysine + CO2 (R01702, EC 1.2.4.4). Catalysed by 2-oxoisovalerate dehydrogenase E1 component subunit alpha: pdhA.
L-Alanine <=> Pyruvate. L-Alanine + NAD+ + H2O <=> Pyruvate + Ammonia + NADH + H+ (R00396, EC 1.4.1.1). Catalysed by alanine dehydrogenase: ald (DRB96_15675).
4-Guanidinobutanamide <=> 4-Guanidinobutanoate. 4-Guanidinobutanamide + H2O <=> 4-Guanidinobutanoate + Ammonia (R03180, EC 3.5.1.4). Catalysed by amidase: DRB96_31390.
4-Guanidinobutanoate <=> 4-Aminobutanoate. L-Arginine + 4-Aminobutanoate <=> L-Ornithine + 4-Guanidinobutanoate (R01989, EC 2.1.4.1). Catalysed by glycine amidinotransferase: DRB96_05985.
D-Gluconic acid <=> 6-Phospho-D-gluconate. ATP + D-Gluconic acid <=> ADP + 6-Phospho-D-gluconate (R01737, EC 2.7.1.12). Catalysed by gluconokinase: DRB96_40755.
Tryptamine <=> Indole-3-acetaldehyde. Tryptamine + H2O + Oxygen <=> Indole-3-acetaldehyde + Ammonia + Hydrogen peroxide (R02173, EC 1.4.3.4). Catalysed by monoamine oxidase: DRB96_17980.
3-Hydroxy-9,10-secoandrosta-1,3,5(10)-triene-9,17-dione <=> 3,4-Dihydroxy-9,10-secoandrosta-1,3,5(10)-triene-9,17-dione. 3-Hydroxy-9,10-secoandrosta-1,3,5(10)-triene-9,17-dione + Reduced FMN + Oxygen <=> 3,4-Dihydroxy-9,10-secoandrosta-1,3,5(10)-triene-9,17-dione + FMN + H2O (R09819, EC 1.14.14.12). Catalysed by 3-hydroxy-9,10-secoandrosta-1,3,5(10)-triene-9,17-dione monooxygenase reductase component: DRB96_10925.
3,4-Dihydroxy-9,10-secoandrosta-1,3,5(10)-triene-9,17-dione <=> 3-Hydroxy-5,9,17-trioxo-4,5:9,10-disecoandrosta-1(10),2-dien-4-oate. 3,4-Dihydroxy-9,10-secoandrosta-1,3,5(10)-triene-9,17-dione + Oxygen <=> 3-Hydroxy-5,9,17-trioxo-4,5:9,10-disecoandrosta-1(10),2-dien-4-oate (R04597, EC 1.13.11.25). Catalysed by 3,4-dihydroxy-9,10-secoandrosta-1,3,5(10)-triene-9,17-dione 4,5-dioxygenase: DRB96_33815.
3-[(3aS,4S,7aS)-7a-Methyl-1,5-dioxo-octahydro-1H-inden-4-yl]propanoate <=> 3-[(3aS,4S,7aS)-7a-Methyl-1,5-dioxo-octahydro-1H-inden-4-yl]propanoyl-CoA. ATP + 3-[(3aS,4S,7aS)-7a-Methyl-1,5-dioxo-octahydro-1H-inden-4-yl]propanoate + CoA <=> AMP + Diphosphate + 3-[(3aS,4S,7aS)-7a-Methyl-1,5-dioxo-octahydro-1H-inden-4-yl]propanoyl-CoA (R10769, EC 6.2.1.41). Catalysed by HIP---CoA ligase: DRB96_08880, DRB96_29005.
Thymidine <=> dTMP. ATP + Thymidine <=> ADP + dTMP (R01567, EC 2.7.1.21). Catalysed by thymidine kinase: DRB96_11750, DRB96_12455.
3-Oxopimeloyl-CoA <=> Glutaryl-CoA. 3-Oxopimeloyl-CoA + CoA <=> Glutaryl-CoA + Acetyl-CoA (R05586, EC 2.3.1.16). Catalysed by acetyl-CoA acyltransferase: DRB96_40615.
(S)-Ureidoglycine <=> (S)-Ureidoglycolate. (S)-Ureidoglycine + H2O <=> (S)-Ureidoglycolate + Ammonia (R05554, EC 3.5.3.26). Catalysed by (S)-ureidoglycine aminohydrolase: DRB96_06085.
Urea <=> HCO3-. Urea + 2 H2O <=> HCO3- + 2 Ammonia (R13420, EC 3.5.1.5). Catalysed by urease subunit beta: DRB96_27360.
HCO3- <=> CO2. HCO3- + H+ <=> CO2 + H2O (R10092, EC 4.2.1.1). Catalysed by carbonic anhydrase: DRB96_41915.
Starch <=> Dextrin. Starch <=> Dextrin + Maltose (R02112, EC 3.2.1.1). Catalysed by maltose alpha-D-glucosyltransferase / alpha-amylase: treS (DRB96_17690).
Maltodextrin <=> Maltose. Maltodextrin + H2O <=> Maltose (R11262, EC 3.2.1.1). Catalysed by maltose alpha-D-glucosyltransferase / alpha-amylase: treS.
Maltose <=> D-Glucose. Maltose + H2O <=> 2 D-Glucose (R00028, EC 3.2.1.20). Catalysed by alpha-glucosidase: DRB96_03085.
Maltose <=> alpha,alpha-Trehalose (R01557, EC 5.4.99.16). Catalysed by maltose alpha-D-glucosyltransferase / alpha-amylase: treS.
Naringenin <=> Naringenin 7-O-beta-D-glucoside. Naringenin 7-O-beta-D-glucoside + H2O <=> Naringenin + beta-D-Glucose (R13081, EC 3.2.1.21). Catalysed by beta-glucosidase: DRB96_00710; beta-glucosidase: DRB96_28315.
Tyramine <=> 4-Hydroxyphenylacetaldehyde. Tyramine + H2O + Oxygen <=> 4-Hydroxyphenylacetaldehyde + Ammonia + Hydrogen peroxide (R02382, EC 1.4.3.4). Catalysed by monoamine oxidase: DRB96_17980.
(S)-4-Hydroxymandelonitrile <=> Dhurrin. Dhurrin + H2O <=> (S)-4-Hydroxymandelonitrile + beta-D-Glucose (R10035, EC 3.2.1.21). Catalysed by beta-glucosidase: DRB96_00710; beta-glucosidase: DRB96_28315.
Reduced FMN <=> FMN. Reduced FMN + NADP+ <=> FMN + NADPH + H+ (R05706, EC 1.5.1.38). Catalysed by FMN reductase: ssuE.
L-Ribulose 5-phosphate <=> L-Ribulose. ATP + L-Ribulose <=> ADP + L-Ribulose 5-phosphate (R02439, EC 2.7.1.16). Catalysed by L-ribulokinase: araB.
S-(Hydroxymethyl)glutathione <=> S-Formylglutathione. S-(Hydroxymethyl)glutathione + NAD+ <=> S-Formylglutathione + NADH + H+ (R06983, EC 1.1.1.284). Catalysed by S-(hydroxymethyl)glutathione dehydrogenase / alcohol dehydrogenase: DRB96_30880.
Dopamine <=> 3,4-Dihydroxyphenylacetaldehyde. Dopamine + H2O + Oxygen <=> 3,4-Dihydroxyphenylacetaldehyde + Ammonia + Hydrogen peroxide (R04300, EC 1.4.3.4). Catalysed by monoamine oxidase: DRB96_17980.
3-Methoxytyramine <=> 3-Methoxy-4-hydroxyphenylacetaldehyde. 3-Methoxytyramine + H2O + Oxygen <=> 3-Methoxy-4-hydroxyphenylacetaldehyde + Hydrogen peroxide + Ammonia (R04890, EC 1.4.3.4). Catalysed by monoamine oxidase: DRB96_17980.
Propanoate <=> Propanoyl-CoA. ATP + Propanoate + CoA <=> AMP + Diphosphate + Propanoyl-CoA (R00925, EC 6.2.1.1). Catalysed by acetyl-CoA synthetase: DRB96_08550.
Glycerone <=> Glycerone phosphate. Phosphoenolpyruvate + Glycerone <=> Pyruvate + Glycerone phosphate (R01012, EC 2.7.1.121). Catalysed by phosphoenolpyruvate---glycerone phosphotransferase subunit DhaL: dhaL (DRB96_34570).
Agmatine <=> N-Carbamoylputrescine. Agmatine + H2O <=> N-Carbamoylputrescine + Ammonia (R01416, EC 3.5.3.12). Catalysed by agmatine deiminase: DRB96_35960.
4-Aminobutyraldehyde <=> 4-Aminobutanoate. 4-Aminobutyraldehyde + NADP+ + H2O <=> 4-Aminobutanoate + NADPH + H+ (R01986, EC 1.2.1.3). Catalysed by aldehyde dehydrogenase (NAD+): DRB96_12865, DRB96_28465.
4-Aminobutyraldehyde <=> 4-Aminobutanoate. 4-Aminobutyraldehyde + NAD+ + H2O <=> 4-Aminobutanoate + NADH + H+ (R02549, EC 1.2.1.3). Catalysed by aldehyde dehydrogenase (NAD+): DRB96_12865, DRB96_28465.
L-Noradrenaline <=> 3,4-Dihydroxymandelaldehyde. L-Noradrenaline + H2O + Oxygen <=> 3,4-Dihydroxymandelaldehyde + Ammonia + Hydrogen peroxide (R02532, EC 1.4.3.4). Catalysed by monoamine oxidase: DRB96_17980.
3,4-Dihydroxymandelaldehyde <=> L-Adrenaline. L-Adrenaline + H2O + Oxygen <=> 3,4-Dihydroxymandelaldehyde + Methylamine + Hydrogen peroxide (R02919, EC 1.4.3.4). Catalysed by monoamine oxidase: DRB96_17980.
L-Metanephrine <=> 3-Methoxy-4-hydroxyphenylglycolaldehyde. L-Metanephrine + H2O + Oxygen <=> 3-Methoxy-4-hydroxyphenylglycolaldehyde + Hydrogen peroxide + Methylamine (R04894, EC 1.4.3.4). Catalysed by monoamine oxidase: DRB96_17980.
3,4-Dihydroxymandelaldehyde <=> 3,4-Dihydroxyphenylethyleneglycol. 3,4-Dihydroxyphenylethyleneglycol + NAD+ <=> 3,4-Dihydroxymandelaldehyde + NADH + H+ (R04880, EC 1.1.1.1). Catalysed by S-(hydroxymethyl)glutathione dehydrogenase / alcohol dehydrogenase: DRB96_30880.
L-Normetanephrine <=> 3-Methoxy-4-hydroxyphenylglycolaldehyde. L-Normetanephrine + H2O + Oxygen <=> 3-Methoxy-4-hydroxyphenylglycolaldehyde + Ammonia + Hydrogen peroxide (R04893, EC 1.4.3.4). Catalysed by monoamine oxidase: DRB96_17980.
L-Glutamate 5-semialdehyde <=> L-Glutamate. L-Glutamate 5-semialdehyde + NAD+ + H2O <=> L-Glutamate + NADH + H+ (R00245, EC 1.2.1.88). Catalysed by 1-pyrroline-5-carboxylate dehydrogenase: pruA.
sn-Glycerol 3-phosphate <=> Glycerol. ATP + Glycerol <=> ADP + sn-Glycerol 3-phosphate (R00847, EC 2.7.1.30). Catalysed by glycerol kinase: glpK (DRB96_27740).
N-Acetyl-D-glucosamine 6-phosphate <=> D-Glucosamine 6-phosphate. N-Acetyl-D-glucosamine 6-phosphate + H2O <=> D-Glucosamine 6-phosphate + Acetate (R02059, EC 3.5.1.25). Catalysed by N-acetylglucosamine-6-phosphate deacetylase: nagA (DRB96_21655).
N-Acetyl-D-glucosamine 6-phosphate <=> N-Acetylmuramic acid 6-phosphate. (R)-Lactate + N-Acetyl-D-glucosamine 6-phosphate <=> N-Acetylmuramic acid 6-phosphate + H2O (R08555, EC 4.2.1.126). Catalysed by N-acetylmuramic acid 6-phosphate etherase: murQ (DRB96_27955).
Globotriaosylceramide <=> Globoside. H2O + Globoside <=> N-Acetyl-D-galactosamine + Globotriaosylceramide (R05963, EC 3.2.1.52). Catalysed by hexosaminidase: DRB96_22060.
GM3 <=> GM2. GM2 + H2O <=> GM3 + N-Acetyl-D-galactosamine (R06004, EC 3.2.1.52). Catalysed by hexosaminidase: DRB96_22060.
CDP-diacylglycerol <=> Phosphatidylglycerophosphate. CDP-diacylglycerol + sn-Glycerol 3-phosphate <=> CMP + Phosphatidylglycerophosphate (R01801, EC 2.7.8.5). Catalysed by CDP-diacylglycerol---glycerol-3-phosphate 3-phosphatidyltransferase: pgsA (DRB96_33320).
CDP-diacylglycerol + Phosphatidylglycerol <=> Cardiolipin. Phosphatidylglycerol + CDP-diacylglycerol <=> Cardiolipin + CMP (R02030, EC 2.7.8.41). Catalysed by cardiolipin synthase (CMP-forming): DRB96_39400.
Cardiolipin <=> Phosphatidylglycerol. 2 Phosphatidylglycerol <=> Cardiolipin + Glycerol (R07390, EC 2.7.8.-). Catalysed by cardiolipin synthase A/B: DRB96_08320.
D-Ornithine <=> D-Arginine. D-Arginine + H2O <=> D-Ornithine + Urea (R02458, EC 3.5.3.10). Catalysed by guanidinobutyrase / D-arginase: speB (DRB96_05280).
Lactosylceramide sulfate <=> Gangliotriaosylceramide-II3 sulfate. Gangliotriaosylceramide-II3 sulfate + H2O <=> Lactosylceramide sulfate + N-Acetyl-D-galactosamine (R12963, EC 3.2.1.52). Catalysed by hexosaminidase: DRB96_22060.
Glutathione <=> Cys-Gly. Glutathione + H2O <=> Cys-Gly + L-Glutamate (R00494, EC 3.4.19.13). Catalysed by gamma-glutamyltranspeptidase / glutathione hydrolase: ggt (DRB96_12025).
Glutathione <=> (5-L-Glutamyl)-L-amino acid. Glutathione + L-Amino acid <=> Cys-Gly + (5-L-Glutamyl)-L-amino acid (R01262, EC 2.3.2.2). Catalysed by gamma-glutamyltranspeptidase / glutathione hydrolase: ggt.
R-S-Glutathione <=> R-S-Cysteinylglycine. R-S-Glutathione + H2O <=> R-S-Cysteinylglycine + L-Glutamate (R03916, EC 2.3.2.2). Catalysed by gamma-glutamyltranspeptidase / glutathione hydrolase: ggt.
Peptide <=> L-Proline. Peptide + H2O <=> L-Proline + Peptide (R00135, EC 3.4.11.5). Catalysed by proline iminopeptidase: pip (DRB96_10545).
L-Asparagine <=> L-Aspartate. ATP + L-Aspartate + L-Glutamine + H2O <=> AMP + Diphosphate + L-Asparagine + L-Glutamate (R00578, EC 6.3.5.4). Catalysed by asparagine synthase (glutamine-hydrolysing): DRB96_06805.
ITP <=> IMP. ITP + H2O <=> IMP + Diphosphate (R00720, EC 3.6.1.66). Catalysed by XTP/dITP diphosphohydrolase: rdgB.
Ethanol <=> Acetaldehyde. Ethanol + NAD+ <=> Acetaldehyde + NADH + H+ (R00754, EC 1.1.1.1). Catalysed by S-(hydroxymethyl)glutathione dehydrogenase / alcohol dehydrogenase: DRB96_30880.
D-Ribose <=> D-Ribose 5-phosphate. ATP + D-Ribose <=> ADP + D-Ribose 5-phosphate (R01051, EC 2.7.1.15). Catalysed by ribokinase: rbsK (DRB96_41715).
D-Xylose <=> D-Xylulose (R01432, EC 5.3.1.5). Catalysed by xylose isomerase: xylA.
Cob(I)alamin <=> Cobamide coenzyme. ATP + Cob(I)alamin <=> Triphosphate + Cobamide coenzyme (R01492, EC 2.5.1.17). Catalysed by cob(I)alamin adenosyltransferase: cobO.
Imidazole-4-acetaldehyde <=> Imidazole-4-acetate. Imidazole-4-acetaldehyde + NAD+ + H2O <=> Imidazole-4-acetate + NADH + H+ (R04065, EC 1.2.1.3). Catalysed by aldehyde dehydrogenase (NAD+): DRB96_12865, DRB96_28465.
N-Methylhistamine <=> Methylimidazole acetaldehyde. N-Methylhistamine + H2O + Oxygen <=> Methylimidazole acetaldehyde + Ammonia + Hydrogen peroxide (R04674, EC 1.4.3.4). Catalysed by monoamine oxidase: DRB96_17980.
Nicotinamide D-ribonucleotide <=> NAD+. NAD+ + H2O <=> AMP + Nicotinamide D-ribonucleotide (R00103, EC 3.6.1.22). Catalysed by NAD+ diphosphatase: DRB96_34190.
Nicotinamide D-ribonucleotide <=> NAD+. ATP + Nicotinamide D-ribonucleotide <=> Diphosphate + NAD+ (R00137, EC 2.7.7.1). Catalysed by HTH-type transcriptional regulator, transcriptional repressor of NAD biosynthesis genes: DRB96_35335.
Nicotinamide-beta-riboside <=> Nicotinamide D-ribonucleotide. ATP + Nicotinamide-beta-riboside <=> ADP + Nicotinamide D-ribonucleotide (R02324, EC 2.7.1.22). Catalysed by HTH-type transcriptional regulator, transcriptional repressor of NAD biosynthesis genes: DRB96_35335.
Deoxyuridine <=> dUMP. ATP + Deoxyuridine <=> ADP + dUMP (R02099, EC 2.7.1.21). Catalysed by thymidine kinase: DRB96_11750, DRB96_12455.
2-Deoxy-D-ribose 5-phosphate <=> D-Glyceraldehyde 3-phosphate. 2-Deoxy-D-ribose 5-phosphate <=> D-Glyceraldehyde 3-phosphate + Acetaldehyde (R01066, EC 4.1.2.4). Catalysed by deoxyribose-phosphate aldolase: deoC (DRB96_39430).
2-Deoxy-D-ribose 5-phosphate <=> Deoxyribose. 2-Deoxy-D-ribose 5-phosphate + ADP <=> Deoxyribose + ATP (R02750, EC 2.7.1.15). Catalysed by ribokinase: rbsK.
3-Oxoacyl-[acyl-carrier protein] <=> (3R)-3-Hydroxyacyl-[acyl-carrier protein]. (3R)-3-Hydroxyacyl-[acyl-carrier protein] + NADP+ <=> 3-Oxoacyl-[acyl-carrier protein] + NADPH + H+ (R02767, EC 1.1.1.100). Catalysed by 3-oxoacyl-[acyl-carrier protein] reductase: DRB96_06760.
UDP-N-acetylmuramoyl-L-alanyl-gamma-D-glutamyl-L-lysine <=> UDPMurNAc(oyl-L-Ala-D-gamma-Glu-L-Lys-D-Ala-D-Ala). ATP + UDP-N-acetylmuramoyl-L-alanyl-gamma-D-glutamyl-L-lysine + D-Alanyl-D-alanine <=> ADP + Orthophosphate + UDPMurNAc(oyl-L-Ala-D-gamma-Glu-L-Lys-D-Ala-D-Ala) (R04573, EC 6.3.2.10). Catalysed by UDP-N-acetylmuramoyl-tripeptide--D-alanyl-D-alanine ligase: DRB96_23840.
MurAc(oyl-L-Ala-D-gamma-Glu-L-Lys-D-Ala-D-Ala)-diphospho-undecaprenol <=> Undecaprenyl-diphospho-N-acetylmuramoyl-(N-acetylglucosamine)-L-alanyl-gamma-D-glutamyl-L-lysyl-D-alanyl-D-alanine. MurAc(oyl-L-Ala-D-gamma-Glu-L-Lys-D-Ala-D-Ala)-diphospho-undecaprenol + UDP-N-acetyl-alpha-D-glucosamine <=> Undecaprenyl-diphospho-N-acetylmuramoyl-(N-acetylglucosamine)-L-alanyl-gamma-D-glutamyl-L-lysyl-D-alanyl-D-alanine + UDP (R05662, EC 2.4.1.227). Catalysed by UDP-N-acetylglucosamine--N-acetylmuramyl-(pentapeptide) pyrophosphoryl-undecaprenol N-acetylglucosamine transferase: murG, DRB96_34660.
XTP <=> Xanthosine 5'-phosphate. XTP + H2O <=> Xanthosine 5'-phosphate + Diphosphate (R02720, EC 3.6.1.66). Catalysed by XTP/dITP diphosphohydrolase: rdgB.
5-Hydroxyindoleacetaldehyde <=> Serotonin. Serotonin + H2O + Oxygen <=> 5-Hydroxyindoleacetaldehyde + Ammonia + Hydrogen peroxide (R02908, EC 1.4.3.4). Catalysed by monoamine oxidase: DRB96_17980.
4-Trimethylammoniobutanal <=> 4-Trimethylammoniobutanoate. 4-Trimethylammoniobutanal + NAD+ + H2O <=> 4-Trimethylammoniobutanoate + NADH + H+ (R03283, EC 1.2.1.3). Catalysed by aldehyde dehydrogenase (NAD+): DRB96_12865, DRB96_28465.
Cyanate <=> Carbamate. Cyanate + H+ + HCO3- <=> CO2 + Carbamate (R03546, EC 4.2.1.104). Catalysed by cyanate lyase: cynS (DRB96_30510).
Carbamate <=> Carbamoyl phosphate. ATP + Carbamate <=> ADP + Carbamoyl phosphate (R01395, EC 6.3.5.5). Catalysed by carbamoyl-phosphate synthase large subunit: carB.
L-Selenocysteine <=> L-Alanine + Hydrogen selenide. L-Selenocysteine + Reduced acceptor <=> Hydrogen selenide + L-Alanine + Acceptor (R03599, EC 4.4.1.16). Catalysed by cysteine desulfurase / selenocysteine lyase: DRB96_18835.
Aminoacetone <=> Methylglyoxal. Aminoacetone + H2O + Oxygen <=> Methylglyoxal + Ammonia + Hydrogen peroxide (R02529, EC 1.4.3.4). Catalysed by monoamine oxidase: DRB96_17980.
Globoside <=> alpha-D-Galactosyl-(1->4)-beta-D-galactosyl-(1->4)-beta-D-glucosyl-(1<->1)-ceramide. alpha-D-Galactosyl-(1->4)-beta-D-galactosyl-(1->4)-beta-D-glucosyl-(1<->1)-ceramide + N-Acetyl-D-galactosamine <=> Globoside + H2O (R04184, EC 3.2.1.52). Catalysed by hexosaminidase: DRB96_22060.
O-1-Alk-1-enyl-2-acyl-sn-glycero-3-phosphoethanolamine <=> 1-Alkenyl-2-acylglycerol. O-1-Alk-1-enyl-2-acyl-sn-glycero-3-phosphoethanolamine + H2O <=> 1-Alkenyl-2-acylglycerol + Ethanolamine phosphate (R07381, EC 3.1.4.3). Catalysed by phospholipase C: DRB96_04785.
N-Acetyl-D-galactosaminyl-(N-acetylneuraminyl)-D-galactosyl-D-glucosylceramide <=> GM3. N-Acetyl-D-galactosaminyl-(N-acetylneuraminyl)-D-galactosyl-D-glucosylceramide + H2O <=> GM3 + N-Acetyl-D-galactosamine (R04586, EC 3.2.1.52). Catalysed by hexosaminidase: DRB96_22060.
5-Hydroxyindoleacetaldehyde <=> 5-Hydroxyindoleacetate. 5-Hydroxyindoleacetaldehyde + NAD+ + H2O <=> 5-Hydroxyindoleacetate + H+ + NADH (R04903, EC 1.2.1.3). Catalysed by aldehyde dehydrogenase (NAD+): DRB96_12865, DRB96_28465.
5-Hydroxykynurenamine <=> 4,6-Dihydroxyquinoline. 5-Hydroxykynurenamine + H2O + Oxygen <=> 4,6-Dihydroxyquinoline + Ammonia + Hydrogen peroxide + H2O (R04908, EC 1.4.3.4). Catalysed by monoamine oxidase: DRB96_17980.
Se-Methyl-L-selenocysteine <=> Methaneselenol. Se-Methyl-L-selenocysteine + H2O <=> Pyruvate + Ammonia + Methaneselenol (R09366, EC 4.4.1.1). Catalysed by cystathionine gamma-lyase: DRB96_11410.
Selenohomocysteine <=> L-Selenomethionine. Selenohomocysteine + 5-Methyltetrahydropteroyltri-L-glutamate <=> L-Selenomethionine + Tetrahydropteroyltri-L-glutamate (R09365, EC 2.1.1.13). Catalysed by 5-methyltetrahydrofolate--homocysteine methyltransferase: argS.
L-Selenomethionine <=> Methaneselenol. L-Selenomethionine + H2O <=> Methaneselenol + Ammonia + 2-Oxobutanoate (R04770, EC 4.4.1.1). Catalysed by cystathionine gamma-lyase: DRB96_11410.
L-Selenomethionine <=> Selenomethionyl-tRNA(Met). ATP + L-Selenomethionine + tRNA(Met) <=> AMP + Diphosphate + Selenomethionyl-tRNA(Met) (R04773, EC 6.1.1.10). Catalysed by methionyl-tRNA synthetase: DRB96_11140, DRB96_27220.
GA2 <=> Lactosylceramide. GA2 + H2O <=> Lactosylceramide + N-Acetyl-D-galactosamine (R03492, EC 3.2.1.52). Catalysed by hexosaminidase: DRB96_22060.
trans-3-Chloroacrylic acid <=> trans-3-Chloroallyl aldehyde. trans-3-Chloroallyl aldehyde + H2O <=> trans-3-Chloroacrylic acid + 2 H+ (R05237, EC 1.2.1.3). Catalysed by aldehyde dehydrogenase (NAD+): DRB96_12865, DRB96_28465.
trans-3-Chloroallyl aldehyde <=> trans-3-Chloro-2-propene-1-ol. trans-3-Chloro-2-propene-1-ol + NAD+ <=> trans-3-Chloroallyl aldehyde + NADH + H+ (R05233, EC 1.1.1.1). Catalysed by S-(hydroxymethyl)glutathione dehydrogenase / alcohol dehydrogenase: DRB96_30880.
cis-3-Chloroacrylic acid <=> cis-3-Chloroallyl aldehyde. cis-3-Chloroallyl aldehyde + H2O <=> cis-3-Chloroacrylic acid + 2 H+ (R05238, EC 1.2.1.3). Catalysed by aldehyde dehydrogenase (NAD+): DRB96_12865, DRB96_28465.
cis-3-Chloroallyl aldehyde <=> cis-3-Chloro-2-propene-1-ol. cis-3-Chloro-2-propene-1-ol + NAD+ <=> cis-3-Chloroallyl aldehyde + NADH + H+ (R05234, EC 1.1.1.1). Catalysed by S-(hydroxymethyl)glutathione dehydrogenase / alcohol dehydrogenase: DRB96_30880.
Chloroacetic acid <=> Chloroacetaldehyde. Chloroacetaldehyde + NAD+ + H2O <=> Chloroacetic acid + NADH + H+ (R05286, EC 1.2.1.3). Catalysed by aldehyde dehydrogenase (NAD+): DRB96_12865, DRB96_28465.
L-Allothreonine <=> Glycine. L-Allothreonine <=> Glycine + Acetaldehyde (R06171, EC 4.1.2.48). Catalysed by threonine aldolase: DRB96_23005.
Linamarin <=> Acetone cyanohydrin. Linamarin + H2O <=> Acetone cyanohydrin + beta-D-Glucose (R10040, EC 3.2.1.21). Catalysed by beta-glucosidase: DRB96_00710; beta-glucosidase: DRB96_28315.
(S)-2-Aminobutanoate <=> 2-Oxobutanoate. (S)-2-Aminobutanoate + 2-Oxoglutarate <=> 2-Oxobutanoate + L-Glutamate (R10991, EC 2.6.1.42). Catalysed by branched-chain amino acid aminotransferase: DRB96_09560, DRB96_24910.
(S)-2-Aminobutanoate <=> gamma-L-Glutamyl-L-2-aminobutyrate. ATP + L-Glutamate + (S)-2-Aminobutanoate <=> ADP + Orthophosphate + gamma-L-Glutamyl-L-2-aminobutyrate (R10993, EC 6.3.2.2). Catalysed by glutamate---cysteine ligase: egtA.
Daidzin <=> Daidzein. Daidzin + H2O <=> Daidzein + beta-D-Glucose (R13051, EC 3.2.1.21). Catalysed by beta-glucosidase: DRB96_00710; beta-glucosidase: DRB96_28315.
2-Aminoethylphosphonate <=> Phosphonoacetaldehyde. 2-Aminoethylphosphonate + Oxygen + H2O <=> Phosphonoacetaldehyde + Ammonia + Hydrogen peroxide (R13389, EC 1.5.3.27). Catalysed by 2-(methylaminoethyl)phosphonate oxidase: DRB96_39370.
Acyl-[acyl-carrier protein] + Malonyl-[acyl-carrier protein] <=> 3-Oxoacyl-[acyl-carrier protein] + CO2 + Acyl-carrier protein (R02768, EC 2.3.1.179). Catalysed by 3-oxoacyl-[acyl-carrier-protein] synthase II: DRB96_26655.

[Other genes on the map]
atpB (DRB96_11870): F-type H+-transporting ATPase subunit a [K02108]
DRB96_11875: F0F1 ATP synthase subunit C [K02110]
atpD (DRB96_11900): F-type H+/Na+-transporting ATPase subunit beta [K02112; EC 7.1.2.2, 7.2.2.1]
ctaD (DRB96_01320): cytochrome c oxidase subunit I [K02274; EC 7.1.1.9]
coxB (DRB96_01325): cytochrome c oxidase subunit II [K02275; EC 7.1.1.9]
DRB96_01290: ubiquinol-cytochrome C reductase [K03890; EC 7.1.1.8]
mrdA (DRB96_02550): penicillin-binding protein 2 [K05515; EC 3.4.16.4]
mrdA (DRB96_24720): penicillin-binding protein 2 [K05515; EC 3.4.16.4]

[Modules complete in this genome]
Valine/isoleucine biosynthesis, pyruvate => valine / 2-oxobutanoate => isoleucine (M00019)
Riboflavin biosynthesis, plants and bacteria, GTP => riboflavin/FMN/FAD (M00125)
Histidine biosynthesis, PRPP => histidine (M00026)
Ornithine biosynthesis, glutamate => ornithine (M00028)
De novo purine biosynthesis, PRPP + glutamine => IMP (M00048)
Adenine ribonucleotide biosynthesis, IMP => ADP,ATP (M00049)
beta-Oxidation, acyl-CoA synthesis (M00086)
NADH:quinone oxidoreductase, prokaryotes (M00144)
Succinate dehydrogenase, prokaryotes (M00149)
Citrate cycle, first carbon oxidation, oxaloacetate => 2-oxoglutarate (M00010)
Citrate cycle, second carbon oxidation, 2-oxoglutarate => oxaloacetate (M00011)
Glyoxylate cycle (M00012)
Glycolysis, core module involving three-carbon compounds (M00002)
Gluconeogenesis, oxaloacetate => fructose-6P (M00003)
Glycolysis (Embden-Meyerhof pathway), glucose => pyruvate (M00001)
Pantothenate biosynthesis, valine/L-aspartate => pantothenate (M00119)
Pentose phosphate pathway, non-oxidative phase, fructose-6P => ribose-5P (M00007)
Proline biosynthesis, glutamate => proline (M00015)
Lysine biosynthesis, succinyl-DAP pathway, aspartate => lysine (M00016)
Cobalamin biosynthesis, cobyrinate a,c-diamide => cobalamin (M00122)
Biotin biosynthesis, pimeloyl-ACP/CoA => biotin (M00123)
C5 isoprenoid biosynthesis, non-mevalonate pathway (M00096)
Assimilatory sulfate reduction, sulfate => H2S (M00176)
Purine degradation, xanthine => urea (M00546)
Cytochrome bc1 complex respiratory unit (M00151)
Cytochrome c oxidase, prokaryotes (M00155)
Galactose degradation, Leloir pathway, galactose => alpha-D-glucose-1P (M00632)
UDP-Gal biosynthesis, Gal => UDP-Gal (M00554)
Dissimilatory nitrate reduction, nitrate => ammonia (M00530)
Isoleucine biosynthesis, threonine => 2-oxobutanoate => isoleucine (M00570)
F-type ATPase, prokaryotes and chloroplasts (M00157)
Leucine biosynthesis, 2-oxoisovalerate => 2-oxoisocaproate (M00432)
Pyruvate oxidation, pyruvate => acetyl-CoA (M00307)
beta-Oxidation (M00087)
Phosphatidylethanolamine (PE) biosynthesis, PA => PS => PE (M00093)
Arginine biosynthesis, ornithine => arginine (M00844)
dTDP-L-Rha biosynthesis, Glc-1P => dTDP-L-Rha (M00793)
Lipoic acid biosynthesis, plants and bacteria, octanoyl-ACP => dihydrolipoyl-E2/H (M00881)
Pyrimidine deoxyribonucleotide biosynthesis, UDP => dTTP (M00938)
Proline metabolism (M00972)
UDP-GlcNAc biosynthesis, prokaryotes, Fru-6P => UDP-GlcNAc (M00909)
Cyclooctatin biosynthesis, dimethylallyl-PP + isopentenyl-PP => cyclooctatin (M00921)
UDP-MurNAc biosynthesis, Fru-6P => UDP-MurNAc (M00995)
Ornithine-ammonia cycle (M00978)
GDP-Man biosynthesis, Fru-6P => GDP-Man (M01000)
